Metabolism of cofactors and vitamins: Vitamin B6 metabolism in an organism or community that the file does not name
Subsystem of iRJ1321_auto (svooss/iSO1949_N_oceanica-GEM), a genome-scale metabolic model of an organism or community that the file does not name. It holds 7 reactions and 11 genes.

- L-Glutamate + 2-Oxo-3-hydroxy-4-phosphobutanoate ⇌ 2-Oxoglutarate + O-Phospho-4-hydroxy-L-threonine in the mitochondrion. phosphoserine transaminase (EC 2.6.1.52), encoded by Naga_100028g10 or Naga_100013g61.
- Oxygen + Pyridoxine 5-phosphate ⇌ Hydrogen peroxide + Pyridoxal 5-phosphate in the cytoplasm. pyridoxal 5'-phosphate synthase (EC 1.4.3.5), encoded by Naga_100049g28 or Naga_100646g3 or Naga_100044g35 or Naga_100501g2 or Naga_100634g3.
- H2O + Pyridoxamine 5-phosphate → Orthophosphate + Pyridoxamine in the cytoplasm. Pyridoxamine-5'-phosphate phosphohydrolase, encoded by Naga_100005g112 or Naga_100006g87.
- H2O + Oxygen + Pyridoxamine → Ammonia + H+ + Hydrogen peroxide + Pyridoxal in the cytoplasm. Pyridoxamine:oxygen oxidoreductase (deaminating), encoded by Naga_100118g20 or Naga_100634g3 or Naga_100044g35 or Naga_100049g28.
- Adenosine 5-triphosphate + Pyridoxal → H+ + Adenosine 5-diphosphate + Pyridoxal 5-phosphate in the cytoplasm. pyridoxal kinase (EC 2.7.1.35), encoded by Naga_100023g60.
- Adenosine 5-triphosphate + Pyridoxamine → H+ + Adenosine 5-diphosphate + Pyridoxamine 5-phosphate in the cytoplasm. pyridoxal kinase (EC 2.7.1.35), encoded by Naga_100023g60.
- H2O + Oxygen + Pyridoxamine 5-phosphate → Ammonia + H+ + Hydrogen peroxide + Pyridoxal 5-phosphate in the cytoplasm. pyridoxal 5'-phosphate synthase (EC 1.4.3.5), encoded by Naga_100049g28 or Naga_100646g3 or Naga_100044g35 or Naga_100501g2 or Naga_100634g3.

Genes: Naga_100028g10, Naga_100013g61, Naga_100049g28, Naga_100646g3, Naga_100044g35, Naga_100501g2, Naga_100634g3, Naga_100005g112, Naga_100006g87, Naga_100118g20, Naga_100023g60